Organism: Homo sapiens
Category: Metabolic

Summary
A triglyceride (TG, triacylglycerol, TAG, or triacylglyceride) is an ester derived from glycerol and three fatty acids. Triglycerides are the main constituents of body fat in humans and other animals, as well as vegetable fat. They are also present in the blood to enable the bidirectional transference of adipose fat and blood glucose from the liver, and are a major component of human skin oils. (Wikipedia) De novo biosynthesis of triglycerides is also known as the phosphatidic acid pathway, and it is mainly associated with the liver and adipose tissue. All membrane-localized enzymes are coloured dark green in the image. First, dihydroxyacetone phosphate (or glycerone phosphate) from glycolysis is used by the cytosolic enzyme glycerol-3-phosphate dehydrogenase [NAD(+)] to synthesize sn-glycerol 3-phosphate. Second, the mitochondrial outer membrane enzyme glycerol-3-phosphate acyltransferase esterifies an acyl-group to the sn-1 position of sn-glycerol 3-phosphate to form 1-acyl-sn-glycerol 3-phosphate (lysophosphatidic acid or LPA). The next three steps are localized to the endoplasmic reticulum membrane. The enzyme 1-acyl-sn-glycerol-3-phosphate acyltransferase converts LPA into phosphatidic acid (1,2-diacyl-sn-glycerol 3-phosphate) by esterifying an acyl-group to the sn-2 position of the glycerol backbone. Next, magnesium-dependent phosphatidate phosphatase catalyzes the conversion of phosphatidic acid into diacylglycerol. Last, the enzyme diacylglycerol O-acyltransferase synthesizes triacylglycerol from diacylglycerol and a fatty acyl-CoA.

Proteins
Glycerol-3-phosphate acyltransferase 1, mitochondrial (GPAM, Q9HCL2); Glycerol-3-phosphate dehydrogenase [NAD(+)], cytoplasmic (GPD1, P21695); 1-acyl-sn-glycerol-3-phosphate acyltransferase alpha (AGPAT1, Q99943); Diacylglycerol O-acyltransferase 1 (DGAT1, O75907); Phosphatidate phosphatase LPIN1 (LPIN1, Q14693)

Metabolites
Coenzyme A; DG(8:0/i-22:0/0:0); Dihydroxyacetone phosphate; Glycerol 3-phosphate; Hydrogen Ion; Isodocosanoyl-CoA; LPA(8:0/0:0); NAD; NADH; Octanoyl-CoA; PA(8:0/i-22:0); Phosphate; Stearoyl-CoA; TG(8:0/i-22:0/18:0); Water

Reactions
1. NADH + Dihydroxyacetone phosphate + Hydrogen Ion => NAD + Glycerol 3-phosphate; catalysed by Glycerol-3-phosphate dehydrogenase [NAD(+)], cytoplasmic (GPD1)
2. Octanoyl-CoA + Glycerol 3-phosphate => Coenzyme A + LPA(8:0/0:0); catalysed by Glycerol-3-phosphate acyltransferase 1, mitochondrial (GPAM)
3. LPA(8:0/0:0) + Isodocosanoyl-CoA => Coenzyme A + PA(8:0/i-22:0); catalysed by 1-acyl-sn-glycerol-3-phosphate acyltransferase alpha (AGPAT1)
4. Water + PA(8:0/i-22:0) => DG(8:0/i-22:0/0:0) + Phosphate; catalysed by Phosphatidate phosphatase LPIN1 (LPIN1)
5. Stearoyl-CoA + DG(8:0/i-22:0/0:0) => Coenzyme A + TG(8:0/i-22:0/18:0); catalysed by Diacylglycerol O-acyltransferase 1 (DGAT1)

Linked pathways
Glycolysis via Dihydroxyacetone phosphate

References
PMID 18238778, PMID 21873652, PMID 16214399, PMID 8944226, PMID 24549054, PMID 7772607, PMID 14702039, PMID 17974005

Pathway: De Novo Triacylglycerol Biosynthesis TG(8:0/i-22:0/18:0) (SMP0037814, PW038717)